AGORA2 Streptococcus agalactiae CCUG 29782: Fructose and mannose metabolism
Organism: Streptococcus agalactiae CCUG 29782
16 reactions and 24 genes.

- ATP + Erythritol <=> ADP + D-Erythritol 4-phosphate in the cytosol. ATP:erythritol 4-phosphotransferase, encoded by SAG0056_RS0106480 or WP_017645182.1.
- beta-D-fructofuranose 2,6-bisphosphate(4-) + H2O => D-Fructose 6-phosphate + phosphate in the cytosol. Fructose-2, 6-Bisphosphate 2-Phosphatase (EC 3.1.3.46), encoded by SAG0056_RS0103040. KEGG R02731; MetaNetX MNXR99466.
- ADP + D-Fructose 6-phosphate <=> AMP + D-Fructose 1,6-bisphosphate + H+ in the cytosol. ADP:D-fructose-6-phosphate 1-phosphotransferase, encoded by WP_000065860.1 or SAG0056_RS0102385.
- D-Fructose 6-phosphate + ITP(3-) <=> D-Fructose 1,6-bisphosphate + H+ + IDP(3-) in the cytosol. ITP:D-fructose-6-phosphate 1-phosphotransferase, encoded by SAG0056_RS0105395.
- D-Fructose 6-phosphate + phosphate => Acetyl phosphate + D-Erythrose 4-phosphate + H2O in the cytosol. D-Fructose-6-phosphate D-erythrose-4-phosphate-lyase (EC 4.1.2.22), encoded by SAG0056_RS0105260. MetaNetX MNXR84793.
- D-Mannose 6-phosphate <=> D-Fructose 6-phosphate in the cytosol. Mannose-6-Phosphate Isomerase (EC 5.3.1.8), encoded by SAG0056_RS0104715 or SAG0056_RS0104545 or WP_001294263.1. KEGG R01819; MetaNetX MNXR101382.
- D-Fructose 6-phosphate + UTP => D-Fructose 1,6-bisphosphate + H+ + UDP in the cytosol. UTP:D-Fructose-6-Phosphate 1-Phosphotransferase, encoded by SAG0056_RS0105395. MetaNetX MNXR105312.
- ATP + L-fucose => ADP + L-Fucose 1-phosphate + H+ in the cytosol. Fucokinase (EC 2.7.1.52), encoded by SAG0056_RS0103110 or WP_000640758.1. MetaNetX MNXR99595.
- L-Rhamnulose 1-phosphate <=> Dihydroxyacetone phosphate + (S)-lactaldehyde in the cytosol. Rhamnulose-1-phosphate aldolase (EC 4.1.2.19), encoded by SAG0056_RS0105260. MetaNetX MNXR84117.
- D-Fructose 1-phosphate <=> Dihydroxyacetone phosphate + D-Glyceraldehyde in the cytosol. D-Fructose 1-Phosphate D-Glyceraldehyde-3-Phosphate-Lyase (EC 4.1.2.13), encoded by SAG0056_RS0102345. Rhea 30854; KEGG R02568; MetaNetX MNXR99460.
- ATP + D-Glyceraldehyde => ADP + Glyceraldehyde 3-phosphate + H+ in the cytosol. Triokinase (EC 2.7.1.28), encoded by SAG0056_RS0101520 or SAG0056_RS0109635 or WP_000869908.1 or SAG0056_RS0110390. KEGG R01059; MetaNetX MNXR104940.
- H2O + NAD+ + Salicylaldehyde <=> 2 H+ + NADH + Salicylic acid, o-Hydroxybenzoic acid in the cytosol. salicylaldehyde:NAD+ oxidoreductase, encoded by SAG0056_RS0110290 or WP_000542446.1.
- D-glucose <=> D-Fructose in the cytosol. xylose isomerase (EC 5.3.1.5), encoded by QOR44_RS02235 [WP_000148892.1] or SAG0056_RS0106265. MetaNetX MNXR93649.
- ATP + D-Fructose => ADP + D-Fructose 6-phosphate + H+ in the cytosol. Hexokinase (D-Fructose:ATP) (EC 2.7.1.1, 2.7.1.4), encoded by WP_000164268.1 or SAG0056_RS0104720. KEGG R00867; MetaNetX MNXR100614.
- ATP + D-Fructose => ADP + D-Fructose 1-phosphate + H+ in the cytosol. Ketohexokinase (EC 2.7.1.3), encoded by SAG0056_RS0108995. Rhea 18148; KEGG R00866; MetaNetX MNXR100936.
- D-Tagatose 6-phosphate + UTP <=> H+ + D-Tagatose 1,6-biphosphate + UDP in the cytosol. UTP:D-Tagatose 6-phosphate 1-phosphotransferase, encoded by SAG0056_RS0105395.

Genes: WP_000065860.1, SAG0056_RS0102385, SAG0056_RS0106480, WP_017645182.1, SAG0056_RS0105260, SAG0056_RS0102345, SAG0056_RS0103040, SAG0056_RS0103110, WP_000640758.1, WP_000164268.1, SAG0056_RS0104720, SAG0056_RS0105395, SAG0056_RS0108995, SAG0056_RS0104715, SAG0056_RS0104545, WP_001294263.1, SAG0056_RS0110290, WP_000542446.1, SAG0056_RS0101520, SAG0056_RS0109635, WP_000869908.1, SAG0056_RS0110390, QOR44_RS02235, SAG0056_RS0106265